1496.5622.PATRIC.KEGGprot.bhi (csbl/cdifficile_diet_interactions): Glucosinolate biosynthesis
Organism: an organism or community that the file does not name
6 reactions and 1 gene.
The model file names no subsystems; reactions are grouped by the subsystem or pathway that their identifiers have in BiGG, VMH, KEGG or MetaCyc, so a group may be only a fragment of its pathway.
Identifiers like cdf:CD630_09900 are KEGG genes, often of other species, which seem to stand in for this genome's matching genes.

1. 2-(2'-methylthio)ethylmalate hydroxymutase, EC 5.4.4.-
   2-(2'-Methylthio)ethylmalate ⇌ 3-(2'-Methylthio)ethylmalate  (cytosol)
   Genes: cdf:CD630_09900

2. 2-(3'-methylthio)heptylmalate hydroxymutase, EC 5.4.4.-
   2-(7'-Methylthio)heptylmalate ⇌ 3-(7'-Methylthio)heptylmalate  (cytosol)
   Genes: cdf:CD630_09900

3. 2-(3'-methylthio)butylmalate hydroxymutase, EC 5.4.4.-
   2-(4'-Methylthio)butylmalate ⇌ 3-(4'-Methylthio)butylmalate  (cytosol)
   Genes: cdf:CD630_09900

4. 2-(3'-methylthio)pentylmalate hydroxymutase, EC 5.4.4.-
   2-(5'-Methylthio)pentylmalate ⇌ 3-(5'-Methylthio)pentylmalate  (cytosol)
   Genes: cdf:CD630_09900

5. 2-(3'-methylthio)hexylmalate hydroxymutase, EC 5.4.4.-
   2-(6'-Methylthio)hexylmalate ⇌ 3-(6'-Methylthio)hexylmalate  (cytosol)
   Genes: cdf:CD630_09900

6. 2-(3'-methylthio)propylmalate hydroxymutase, EC 5.4.4.-
   2-(3'-Methylthio)propylmalate ⇌ 3-(3'-Methylthio)propylmalate  (cytosol)
   Genes: cdf:CD630_09900